KBase model GCF_000023025.1: Fatty acid biosynthesis
Organism: Teredinibacter turnerae T7901
21 reactions and 48 genes.
The model file names no subsystems; reactions are grouped by the subsystem or pathway that their identifiers have in BiGG, VMH, KEGG or MetaCyc, so a group may be only a fragment of its pathway.

1. biotin-carboxyl-carrier-protein:carbon-dioxide ligase (ADP-forming) (rxn06672_c0), EC 6.3.4.14
   ATP + H2CO3 + Holo-[carboxylase] <-> ADP + Phosphate + H+ + Carboxybiotin-carboxyl-carrier protein  (cytosol)
   Genes: TERTU_RS13650 and TERTU_RS03785 and TERTU_RS13655

2. [Acyl-carrier-protein] acetyltransferase (rxn05458_c0)
   CoA + H+ + hexadecanoyl-acp <-> Palmitoyl-CoA + ACP  (cytosol)
   Genes: TERTU_RS10205 and TERTU_RS19070 and TERTU_RS09755 and TERTU_RS09780 and TERTU_RS09765 and TERTU_RS08880 and TERTU_RS10500 and TERTU_RS19525 and TERTU_RS10515 and TERTU_RS10505 and TERTU_RS10465 and TERTU_RS10510 and TERTU_RS07615 and TERTU_RS09745 and TERTU_RS08860 and TERTU_RS10520 and TERTU_RS20035 and TERTU_RS09760

3. Malonyl-CoA:[acyl-carrier-protein] S-malonyltransferase (rxn05465_c0), EC 2.3.1.39, 2.3.1.85, 2.3.1.86
   H+ + Malonyl-CoA + ACP <-> CoA + Malonyl-acyl-carrierprotein-  (cytosol)
   Genes: TERTU_RS10205 and TERTU_RS19070 and TERTU_RS09755 and TERTU_RS09780 and TERTU_RS09765 and TERTU_RS08880 and TERTU_RS10500 and TERTU_RS19525 and TERTU_RS10515 and TERTU_RS10505 and TERTU_RS10465 and TERTU_RS10510 and TERTU_RS07615 and TERTU_RS09745 and TERTU_RS08860 and TERTU_RS10520 and TERTU_RS20035 and TERTU_RS09760

4. butyryl-[acyl-carrier protein]:malonyl-[acyl-carrier-protein] C-acyltransferase (decarboxylating) (rxn05346_c0), EC 2.3.1.179, 2.3.1.180, 2.3.1.41
   Butyryl-ACP + Malonyl-acyl-carrierprotein- -> CO2 + 3-Oxohexanoyl-[acp] + ACP  (cytosol)
   Genes: (TERTU_RS07170 and TERTU_RS17950 and TERTU_RS10495 and TERTU_RS07630) or (TERTU_RS18565 and TERTU_RS04155)

5. (3R)-3-Hydroxyhexanoyl-[acyl-carrier-protein]:NADP+ oxidoreductase (rxn05337_c0), EC 1.1.1.100, 2.3.1.85, 2.3.1.86
   NADP + D-3-Hydroxyhexanoyl-[acp] <-> NADPH + 3-Oxohexanoyl-[acp]  (cytosol)
   Genes: TERTU_RS00890 and TERTU_RS07620

6. acetyl-CoA:[acyl-carrier-protein] S-acetyltransferase (rxn05349_c0), EC 2.3.1.179, 2.3.1.180, 2.3.1.38
   Acetyl-CoA + ACP <-> CoA + Acetyl-ACP  (cytosol)
   Genes: TERTU_RS07170 and TERTU_RS17950 and TERTU_RS10495 and TERTU_RS07630

7. Acyl-[acyl-carrier-protein]:malonyl-[acyl-carrier-protein] C-acyltransferase (decarboxylating) (rxn05347_c0), EC 2.3.1.179, 2.3.1.180, 2.3.1.41
   Malonyl-acyl-carrierprotein- + Acetyl-ACP -> CO2 + Acetoacetyl-ACP + ACP  (cytosol)
   Genes: (TERTU_RS07170 and TERTU_RS17950 and TERTU_RS10495 and TERTU_RS07630) or (TERTU_RS18565 and TERTU_RS04155)

8. (3R)-3-Hydroxybutanoyl-[acyl-carrier protein]:NADP+ oxidoreductase (rxn05339_c0), EC 1.1.1.100, 2.3.1.85, 2.3.1.86
   NADP + (R)-3-Hydroxybutanoyl-[acyl-carrier protein] <-> NADPH + Acetoacetyl-ACP  (cytosol)
   Genes: TERTU_RS00890 and TERTU_RS07620

9. fatty-acyl-ACP synthase (n-C14:0ACP), mitochondrial (rxn09436_c0)
   H2O + 2 NADP + CO2 + Myristoyl-ACP + ACP -> 2 NADPH + 2 H+ + Dodecanoyl-ACP + Malonyl-acyl-carrierprotein-  (cytosol)

10. dodecanoyl-[acyl-carrier-protein]:malonyl-[acyl-carrier-protein] C-acyltransferase (decarboxylating) (rxn05345_c0), EC 2.3.1.179, 2.3.1.180, 2.3.1.41
   Dodecanoyl-ACP + Malonyl-acyl-carrierprotein- -> CO2 + 3-oxotetradecanoyl-acp + ACP  (cytosol)
   Genes: (TERTU_RS07170 and TERTU_RS17950 and TERTU_RS10495 and TERTU_RS07630) or (TERTU_RS18565 and TERTU_RS04155)

11. (3R)-3-Hydroxytetradecanoyl-[acyl-carrier-protein]:NADP+ oxidoreductase (rxn05342_c0), EC 1.1.1.100, 2.3.1.85, 2.3.1.86
   NADP + HMA <-> NADPH + 3-oxotetradecanoyl-acp  (cytosol)
   Genes: TERTU_RS00890 and TERTU_RS07620

12. hexanoyl-[acyl-carrier protein]:malonyl-[acyl-carrier-protein] C-acyltransferase (decarboxylating) (rxn05350_c0), EC 2.3.1.179, 2.3.1.180, 2.3.1.41
   H+ + Hexanoyl-ACP + Malonyl-acyl-carrierprotein- -> CO2 + 3-oxooctanoyl-acp + ACP  (cytosol)
   Genes: (TERTU_RS07170 and TERTU_RS17950 and TERTU_RS10495 and TERTU_RS07630) or (TERTU_RS18565 and TERTU_RS04155)

13. (3R)-3-Hydroxyoctanoyl-[acyl-carrier-protein]:NADP+ oxidoreductase (rxn05341_c0), EC 1.1.1.100, 2.3.1.85, 2.3.1.86
   NADP + (R)-3-Hydroxyoctanoyl-[acyl-carrier protein] <-> NADPH + H+ + 3-oxooctanoyl-acp  (cytosol)
   Genes: TERTU_RS00890 and TERTU_RS07620

14. Decanoyl-[acyl-carrier protein]:malonyl-[acyl-carrier-protein] C-acyltransferase (decarboxylating) (rxn05348_c0), EC 2.3.1.179, 2.3.1.180, 2.3.1.41
   Decanoyl-ACP + Malonyl-acyl-carrierprotein- -> CO2 + 3-oxododecanoyl-acp + ACP  (cytosol)
   Genes: (TERTU_RS07170 and TERTU_RS17950 and TERTU_RS10495 and TERTU_RS07630) or (TERTU_RS18565 and TERTU_RS04155)

15. (3R)-3-Hydroxydodecanoyl-[acyl-carrier-protein]:NADP+ oxidoreductase (rxn05340_c0), EC 1.1.1.100, 2.3.1.85, 2.3.1.86
   NADP + D-3-Hydroxydodecanoyl-[acp] <-> NADPH + 3-oxododecanoyl-acp  (cytosol)
   Genes: TERTU_RS00890 and TERTU_RS07620

16. Tetradecanoyl-[acyl-carrier protein]:malonyl-[acyl-carrier-protein] C-acyltransferase (decarboxylating) (rxn05344_c0), EC 2.3.1.179, 2.3.1.180, 2.3.1.41
   Myristoyl-ACP + Malonyl-acyl-carrierprotein- -> CO2 + 3-oxohexadecanoyl-acp + ACP  (cytosol)
   Genes: (TERTU_RS07170 and TERTU_RS17950 and TERTU_RS10495 and TERTU_RS07630) or (TERTU_RS18565 and TERTU_RS04155)

17. (3R)-3-Hydroxypalmitoyl-[acyl-carrier-protein]:NADP+ oxidoreductase (rxn05336_c0), EC 1.1.1.100, 2.3.1.85, 2.3.1.86
   NADP + R-3-hydroxypalmitoyl-acyl-carrierprotein- <-> NADPH + 3-oxohexadecanoyl-acp  (cytosol)
   Genes: TERTU_RS00890 and TERTU_RS07620

18. Octanoyl-[acyl-carrier protein]:malonyl-[acyl-carrier-protein] C-acyltransferase (decarboxylating) (rxn05343_c0), EC 2.3.1.179, 2.3.1.180, 2.3.1.41
   Octanoyl-ACP + Malonyl-acyl-carrierprotein- -> CO2 + 3-oxodecanoyl-acp + ACP  (cytosol)
   Genes: (TERTU_RS07170 and TERTU_RS17950 and TERTU_RS10495 and TERTU_RS07630) or (TERTU_RS18565 and TERTU_RS04155)

19. (3R)-3-Hydroxydecanoyl-[acyl-carrier-protein]:NADP+ oxidoreductase (rxn05338_c0), EC 1.1.1.100, 2.3.1.85, 2.3.1.86
   NADP + (R)-3-Hydroxydecanoyl-[acyl-carrier protein] <-> NADPH + H+ + 3-oxodecanoyl-acp  (cytosol)
   Genes: TERTU_RS00890 and TERTU_RS07620

20. fatty-acid--CoA ligase (hexadecenoate), peroxisomal (rxn09450_c0)
   ATP + CoA + hexadecenoate -> PPi + AMP + Hexadecenoyl-CoA  (cytosol)
   Genes: TERTU_RS12635 and TERTU_RS10320 and TERTU_RS10360 and TERTU_RS10330 and TERTU_RS12625 and TERTU_RS10335 and TERTU_RS19055 and TERTU_RS20045 and TERTU_RS21070 and TERTU_RS08410 and TERTU_RS09975 and TERTU_RS12630 and TERTU_RS10525 and TERTU_RS08895 and TERTU_RS10155 and TERTU_RS10145 and TERTU_RS10325 and TERTU_RS21075 and TERTU_RS10115

21. Palmitate:CoA ligase (AMP-forming) (rxn00947_c0), EC 6.2.1.3
   ATP + CoA + Palmitate -> PPi + AMP + H+ + Palmitoyl-CoA  (cytosol)
   Genes: TERTU_RS12635 and TERTU_RS10320 and TERTU_RS10360 and TERTU_RS10330 and TERTU_RS12625 and TERTU_RS19055 and TERTU_RS10335 and TERTU_RS20045 and TERTU_RS08410 and TERTU_RS21070 and TERTU_RS09975 and TERTU_RS12630 and TERTU_RS10525 and TERTU_RS08895 and TERTU_RS10155 and TERTU_RS10145 and TERTU_RS10325 and TERTU_RS21075 and TERTU_RS10115